One subsystem of bin21.mdl (vicru93/Community-scale-metabolic-modelling-in-AD), a genome-scale metabolic model of an organism or community that the file does not name: 12 reactions and 28 genes.
The model file names no subsystems; reactions are grouped by the subsystem or pathway that their identifiers have in BiGG, VMH, KEGG or MetaCyc, so a group may be only a fragment of its pathway.

1. ATP:L-aspartate 4-phosphotransferase, EC 2.7.2.4
   ATP + L-Aspartate <-> ADP + 4-Phospho-L-aspartate  (cytosol)
   Genes: bin21.fa_assembly.RAST.CDS.2006 and bin21.fa_assembly.RAST.CDS.2006_mRNA

2. L-Aspartate-4-semialdehyde:NADP+ oxidoreductase (phosphorylating), EC 1.2.1.11
   NADPH + H+ + 4-Phospho-L-aspartate -> NADP + Phosphate + L-Aspartate4-semialdehyde  (cytosol)
   Genes: bin21.fa_assembly.RAST.CDS.850 and bin21.fa_assembly.RAST.CDS.850_mRNA

3. glycine:lipoylprotein oxidoreductase (decarboxylating and acceptor-aminomethylating), EC 1.4.4.2
   Glycine + H+ + Lipoylprotein -> CO2 + S-Aminomethyldihydrolipoylprotein  (cytosol)
   Genes: bin21.fa_assembly.RAST.CDS.1273 and bin21.fa_assembly.RAST.CDS.1273_mRNA and bin21.fa_assembly.RAST.CDS.1463 and bin21.fa_assembly.RAST.CDS.1463_mRNA

4. S-aminomethyldihydrolipoylprotein:(6S)-tetrahydrofolate aminomethyltransferase (ammonia-forming), EC 2.1.2.10
   Tetrahydrofolate + S-Aminomethyldihydrolipoylprotein -> NH3 + 5-10-Methylenetetrahydrofolate + Dihydrolipolprotein  (cytosol)
   Genes: bin21.fa_assembly.RAST.CDS.1998_mRNA and bin21.fa_assembly.RAST.CDS.2022_mRNA and bin21.fa_assembly.RAST.CDS.2022 and bin21.fa_assembly.RAST.CDS.1998

5. 5,10-Methylenetetrahydrofolate:glycine hydroxymethyltransferase, EC 2.1.2.1
   H2O + Glycine + 5-10-Methylenetetrahydrofolate <-> L-Serine + Tetrahydrofolate  (cytosol)
   Genes: bin21.fa_assembly.RAST.CDS.565_mRNA and bin21.fa_assembly.RAST.CDS.565

6. L-serine ammonia-lyase, EC 4.3.1.17, 4.3.1.19
   L-Serine -> NH3 + Pyruvate  (cytosol)
   Genes: bin21.fa_assembly.RAST.CDS.259

7. 3-Phospho-D-glycerate:NAD+ 2-oxidoreductase, EC 1.1.1.95
   NAD + 3-Phosphoglycerate <-> NADH + H+ + 3-Phosphonooxypyruvate  (cytosol)
   Genes: bin21.fa_assembly.RAST.CDS.271_mRNA and bin21.fa_assembly.RAST.CDS.1056 and bin21.fa_assembly.RAST.CDS.1094 and bin21.fa_assembly.RAST.CDS.1056_mRNA and bin21.fa_assembly.RAST.CDS.1094_mRNA and bin21.fa_assembly.RAST.CDS.271

8. 3-Phosphoserine:2-oxoglutarate aminotransferase, EC 2.6.1.52
   2-Oxoglutarate + phosphoserine <-> L-Glutamate + 3-Phosphonooxypyruvate  (cytosol)
   Genes: bin21.fa_assembly.RAST.CDS.272 and bin21.fa_assembly.RAST.CDS.272_mRNA

9. L-Threonine:NAD+ oxidoreductase, EC 1.1.1.103
   NAD + L-Threonine <-> NADH + H+ + L-2-Amino-acetoacetate  (cytosol)
   Genes: bin21.fa_assembly.RAST.CDS.843

10. Acetyl-CoA:glycine C-acetyltransferase, EC 2.3.1.29
   Acetyl-CoA + Glycine -> CoA + L-2-Amino-acetoacetate  (cytosol)
   Genes: bin21.fa_assembly.RAST.CDS.844_mRNA and bin21.fa_assembly.RAST.CDS.2252 and bin21.fa_assembly.RAST.CDS.844 and bin21.fa_assembly.RAST.CDS.2252_mRNA

11. L-threonine ammonia-lyase (2-oxobutanoate-forming), EC 4.3.1.19
   L-Threonine -> NH3 + 2-Oxobutyrate  (cytosol)

12. L-cystathionine cysteine-lyase (deaminating; 2-oxobutanoate-forming), EC 4.4.1.1
   H2O + Cystathionine -> NH3 + L-Cysteine + 2-Oxobutyrate  (cytosol)

Subsystem: Glycine, serine and threonine metabolism